Pathway: Metabolic pathways - Mesorhizobium australicum (part 8 of 10)
KEGG pathway mam01100
Organism: Mesorhizobium australicum (Prokaryotes > Bacteria > Alphaproteobacteria > Mesorhizobium)
The steps and any description are KEGG's general ones. This genome's genes are matched to them by orthology.
Only part of this genome's gene assignments is listed here.

Further reactions
Undecaprenyl-diphospho-N-acetylmuramoyl-L-alanyl-D-glutamyl-meso-2,6-diaminopimeloyl-D-alanyl-D-alanine <=> Undecaprenyl-diphospho-N-acetylmuramoyl-(N-acetylglucosamine)-L-alanyl-D-glutamyl-meso-2,6-diaminopimeloyl-D-alanyl-D-alanine. Undecaprenyl-diphospho-N-acetylmuramoyl-L-alanyl-D-glutamyl-meso-2,6-diaminopimeloyl-D-alanyl-D-alanine + UDP-N-acetyl-alpha-D-glucosamine <=> Undecaprenyl-diphospho-N-acetylmuramoyl-(N-acetylglucosamine)-L-alanyl-D-glutamyl-meso-2,6-diaminopimeloyl-D-alanyl-D-alanine + UDP (R05032, EC 2.4.1.227). Catalysed by UDP-N-acetylglucosamine--N-acetylmuramyl-(pentapeptide) pyrophosphoryl-undecaprenol N-acetylglucosamine transferase: Mesau_03421.
UDP-glucose <=> D-Glucose 1-phosphate. UDP-glucose + H2O <=> UMP + D-Glucose 1-phosphate (R00287, EC 3.6.1.9). Catalysed by nucleoside triphosphate diphosphatase: Mesau_04161.
Sucrose <=> D-Glucose + D-Fructose. Sucrose + H2O <=> D-Fructose + D-Glucose (R00801, EC 3.2.1.20). Catalysed by alpha-glucosidase: Mesau_00365, Mesau_04998.
UDP-glucose <=> alpha,alpha'-Trehalose 6-phosphate. UDP-glucose + alpha-D-Glucose 6-phosphate <=> UDP + alpha,alpha'-Trehalose 6-phosphate (R02737, EC 2.4.1.15). Catalysed by trehalose 6-phosphate synthase/phosphatase: Mesau_03983.
alpha,alpha'-Trehalose 6-phosphate <=> alpha,alpha-Trehalose. alpha,alpha'-Trehalose 6-phosphate + H2O <=> alpha,alpha-Trehalose + Orthophosphate (R02778, EC 3.1.3.12). Catalysed by trehalose 6-phosphate phosphatase: Mesau_03984; trehalose 6-phosphate synthase/phosphatase: Mesau_03983.
Cellulose <=> Cellodextrin. Cellulose + H2O <=> Cellulose + Cellodextrin (R11307, EC 3.2.1.4). Catalysed by endoglucanase: Mesau_01325.
Cellodextrin <=> Cellobiose (R11308, EC 3.2.1.4). Catalysed by endoglucanase: Mesau_01325.
D-Glucuronolactone <=> D-Glucarate. D-Glucuronolactone + NAD+ + 2 H2O <=> D-Glucarate + NADH + H+ (R02957, EC 1.2.1.3). Catalysed by aldehyde dehydrogenase (NAD+): Mesau_00684, Mesau_02915, Mesau_02979, Mesau_05812.
D-Glucarate <=> 5-Dehydro-4-deoxy-D-glucarate. D-Glucarate <=> 5-Dehydro-4-deoxy-D-glucarate + H2O (R02752, EC 4.2.1.40). Catalysed by glucarate dehydratase: Mesau_05205.
2,5-Dioxopentanoate <=> 2-Oxoglutarate. 2,5-Dioxopentanoate + NAD+ + H2O <=> 2-Oxoglutarate + NADH + H+ (R11768, EC 1.2.1.-). Catalysed by alpha-ketoglutaric semialdehyde dehydrogenase: Mesau_00262.
D-Glucarate <=> 2-Dehydro-3-deoxy-D-glucarate. D-Glucarate <=> 2-Dehydro-3-deoxy-D-glucarate + H2O (R08056, EC 4.2.1.40). Catalysed by glucarate dehydratase: Mesau_05205.
L-Arabinonate <=> 2-Dehydro-3-deoxy-L-arabinonate. L-Arabinonate <=> 2-Dehydro-3-deoxy-L-arabinonate + H2O (R02522, EC 4.2.1.25). Catalysed by L-arabonate dehydrase: Mesau_05330.
O-Succinyl-L-homoserine <=> L-Homocysteine. O-Succinyl-L-homoserine + Hydrogen sulfide <=> L-Homocysteine + Succinate (R01288, EC 2.5.1.-). Catalysed by O-succinylhomoserine sulfhydrylase: Mesau_06023.
Indole-3-acetaldehyde <=> Indole-3-acetate. Indole-3-acetaldehyde + NAD+ + H2O <=> Indole-3-acetate + NADH + H+ (R02678, EC 1.2.1.3). Catalysed by aldehyde dehydrogenase (NAD+): Mesau_00684, Mesau_02915, Mesau_02979, Mesau_05812.
(Indol-3-yl)acetamide <=> Indole-3-acetate. (Indol-3-yl)acetamide + H2O <=> Indole-3-acetate + Ammonia (R03096, EC 3.5.1.4). Catalysed by amidase: Mesau_00443, Mesau_00882, Mesau_01816, Mesau_01976, Mesau_02922, Mesau_05786.
(Indol-3-yl)acetamide <=> 3-Indoleacetonitrile. (Indol-3-yl)acetamide <=> 3-Indoleacetonitrile + H2O (R04020, EC 4.2.1.84). Catalysed by nitrile hydratase subunit alpha: Mesau_03512; nitrile hydratase subunit beta: Mesau_03513.
L-Formylkynurenine <=> Formylanthranilate. L-Formylkynurenine + H2O <=> Formylanthranilate + L-Alanine (R03936, EC 3.7.1.3). Catalysed by kynureninase: Mesau_04041.
Formylanthranilate <=> Anthranilate. Formylanthranilate + H2O <=> Formate + Anthranilate (R00988, EC 3.5.1.9). Catalysed by arylformamidase: Mesau_04044, Mesau_05505.
Anthranilate <=> L-Kynurenine. L-Kynurenine + H2O <=> Anthranilate + L-Alanine (R00987, EC 3.7.1.3). Catalysed by kynureninase: Mesau_04041.
3-Hydroxyanthranilate <=> Cinnavalininate. 2 3-Hydroxyanthranilate + 4 Oxygen <=> Cinnavalininate + 2 Superoxide + 2 Hydrogen peroxide + 2 H+ (R02670, EC 1.11.1.21, 1.11.1.6). Catalysed by catalase: Mesau_05486; catalase-peroxidase: Mesau_02663.
Nicotinate D-ribonucleotide <=> Nicotinate. Nicotinate D-ribonucleotide + Diphosphate + ADP + Orthophosphate <=> Nicotinate + 5-Phospho-alpha-D-ribose 1-diphosphate + ATP + H2O + H+ (R01724, EC 6.3.4.21). Catalysed by nicotinate phosphoribosyltransferase: Mesau_00506.
Nicotinate <=> Nicotinamide. Nicotinamide + H2O <=> Nicotinate + Ammonia (R01268, EC 3.5.1.19). Catalysed by nicotinamidase/pyrazinamidase: Mesau_00498.
Nicotinate D-ribonucleotide <=> Deamino-NAD+. Deamino-NAD+ + H2O <=> AMP + Nicotinate D-ribonucleotide (R03004, EC 3.6.1.22, 3.6.1.9). Catalysed by NAD+ diphosphatase: Mesau_00063; nucleoside triphosphate diphosphatase: Mesau_04161.
Nicotinate D-ribonucleotide <=> Nicotinate D-ribonucleoside. Nicotinate D-ribonucleotide + H2O <=> Nicotinate D-ribonucleoside + Orthophosphate (R03346, EC 3.1.3.5). Catalysed by 5'-nucleotidase: Mesau_00925, Mesau_05718; 5'/3'-nucleotidase: Mesau_01533, Mesau_03764; 5'-nucleotidase / UDP-sugar diphosphatase: Mesau_01947.
Nicotinate D-ribonucleoside <=> Nicotinate. Nicotinate D-ribonucleoside + Orthophosphate <=> Nicotinate + alpha-D-Ribose 1-phosphate + H+ (R02295, EC 2.4.2.1). Catalysed by purine-nucleoside phosphorylase: Mesau_01845; purine-nucleoside phosphorylase: Mesau_03926.
NAD+ <=> NADP+. ATP + NAD+ <=> ADP + NADP+ (R00104, EC 2.7.1.23). Catalysed by NAD+ kinase: Mesau_04294.
NAD+ <=> NADP+. NADPH + NAD+ <=> NADP+ + NADH (R00112, EC 1.6.1.1). Catalysed by NAD(P) transhydrogenase: Mesau_04560.
NAD+ <=> NADP+. NADPH + NAD+ + H+ <=> NADP+ + NADH + H+ (R13176, EC 7.1.1.1). Catalysed by proton-translocating NAD(P)+ transhydrogenase subunit alpha: Mesau_00301, Mesau_00302; proton-translocating NAD(P)+ transhydrogenase subunit beta: Mesau_00300.
dGDP <=> dGTP. dGTP + Pyruvate <=> dGDP + Phosphoenolpyruvate (R01858, EC 2.7.1.40). Catalysed by pyruvate kinase: Mesau_01382.
dGDP <=> dGMP. ATP + dGMP <=> ADP + dGDP (R02090, EC 2.7.4.8). Catalysed by guanylate kinase: Mesau_04800.
dCDP <=> dCMP. ATP + dCMP <=> ADP + dCDP (R01665, EC 2.7.4.25). Catalysed by CMP/dCMP kinase: Mesau_00281.
Links Enzyme N6-(lipoyl)lysine + 4-Methyl-2-oxopentanoate and [Dihydrolipoyllysine-residue (2-methylpropanoyl)transferase] S-(3-methylbutanoyl)dihydrolipoyllysine. 4-Methyl-2-oxopentanoate + Enzyme N6-(lipoyl)lysine <=> [Dihydrolipoyllysine-residue (2-methylpropanoyl)transferase] S-(3-methylbutanoyl)dihydrolipoyllysine + CO2 (R01702, EC 1.2.4.4). Catalysed by 2-oxoisovalerate dehydrogenase E1 component subunit alpha: Mesau_00862; 2-oxoisovalerate dehydrogenase E1 component subunit beta: Mesau_00863.
L-Alanine <=> Pyruvate. L-Alanine + NAD+ + H2O <=> Pyruvate + Ammonia + NADH + H+ (R00396, EC 1.4.1.1). Catalysed by alanine dehydrogenase: Mesau_04195.
L-Alanine <=> D-Alanine (R00401, EC 5.1.1.1). Catalysed by alanine racemase: Mesau_01261, Mesau_05667.
2,3-Dihydroxytoluene <=> 2-Hydroxy-6-keto-2,4-heptadienoate. 2,3-Dihydroxytoluene + Oxygen <=> 2-Hydroxy-6-keto-2,4-heptadienoate (R04089, EC 1.13.11.2). Catalysed by catechol 2,3-dioxygenase: Mesau_04406.
Formate <=> CO2. Formate + NAD+ <=> H+ + CO2 + NADH (R00519, EC 1.17.1.9). Catalysed by formate dehydrogenase major subunit: Mesau_00137; formate dehydrogenase iron-sulfur subunit: Mesau_00136; formate dehydrogenase subunit delta: Mesau_00139; formate dehydrogenase subunit gamma: Mesau_00135.
4-Guanidinobutanamide <=> 4-Guanidinobutanoate. 4-Guanidinobutanamide + H2O <=> 4-Guanidinobutanoate + Ammonia (R03180, EC 3.5.1.4). Catalysed by amidase: Mesau_00443, Mesau_00882, Mesau_01816, Mesau_01976, Mesau_02922, Mesau_05786.
L-Arginine <=> D-Arginine (R00567, EC 5.1.1.10). Catalysed by amino-acid racemase: Mesau_01223.
D-Arginine <=> 5-Guanidino-2-oxopentanoate. D-Arginine + 2-Oxo acid <=> 5-Guanidino-2-oxopentanoate + D-Amino acid (R02924, EC 2.6.1.21). Catalysed by D-alanine transaminase: Mesau_04164.
L-Arginine <=> 5-Guanidino-2-oxopentanoate. L-Arginine + Pyruvate <=> 5-Guanidino-2-oxopentanoate + L-Alanine (R08197, EC 2.6.1.84). Catalysed by arginine:pyruvate transaminase: Mesau_03610.
Indole <=> L-Tryptophan. L-Serine + Indole <=> L-Tryptophan + H2O (R00674, EC 4.2.1.20). Catalysed by tryptophan synthase alpha chain: Mesau_00400; tryptophan synthase beta chain: Mesau_00401.
Pyridoxal phosphate <=> Pyridoxamine phosphate. Pyridoxamine phosphate + H2O + Oxygen <=> Pyridoxal phosphate + Ammonia + Hydrogen peroxide (R00277, EC 1.4.3.5). Catalysed by pyridoxamine 5'-phosphate oxidase: Mesau_05137.
Pyridoxamine phosphate <=> Pyridoxamine. ATP + Pyridoxamine <=> ADP + Pyridoxamine phosphate (R02493, EC 2.7.1.35). Catalysed by pyridoxine kinase: Mesau_01179.
D-Gluconic acid <=> D-Glucono-1,5-lactone. D-Glucono-1,5-lactone + H2O <=> D-Gluconic acid (R01519, EC 3.1.1.17). Catalysed by gluconolactonase: Mesau_01043.
D-Glucono-1,5-lactone <=> beta-D-Glucose. beta-D-Glucose + NAD+ <=> D-Glucono-1,5-lactone + NADH + H+ (R01520, EC 1.1.1.47). Catalysed by glucose 1-dehydrogenase: Mesau_02828.
D-Glucono-1,5-lactone <=> beta-D-Glucose. beta-D-Glucose + NADP+ <=> D-Glucono-1,5-lactone + NADPH + H+ (R01521, EC 1.1.1.47). Catalysed by glucose 1-dehydrogenase: Mesau_02828.
D-Glucono-1,5-lactone <=> D-Glucose. D-Glucose + Ubiquinone <=> D-Glucono-1,5-lactone + Ubiquinol (R06620, EC 1.1.5.2). Catalysed by quinoprotein glucose dehydrogenase: Mesau_03454.
D-Gluconic acid <=> 6-Phospho-D-gluconate. ATP + D-Gluconic acid <=> ADP + 6-Phospho-D-gluconate (R01737, EC 2.7.1.12). Catalysed by gluconokinase: Mesau_03328.
2-Dehydro-3-deoxy-D-gluconate <=> (4S)-4,6-Dihydroxy-2,5-dioxohexanoate. 2-Dehydro-3-deoxy-D-gluconate + NAD+ <=> (4S)-4,6-Dihydroxy-2,5-dioxohexanoate + NADH + H+ (R01542, EC 1.1.1.127). Catalysed by 2-dehydro-3-deoxy-D-gluconate 5-dehydrogenase: Mesau_01237.
O-Phospho-L-serine <=> L-Cysteine. O-Phospho-L-serine + Hydrogen sulfide <=> L-Cysteine + Orthophosphate (R07274, EC 2.5.1.47). Catalysed by cysteine synthase: Mesau_00745, Mesau_00833, Mesau_04201.
Tryptamine <=> Indole-3-acetaldehyde. Tryptamine + H2O + Oxygen <=> Indole-3-acetaldehyde + Ammonia + Hydrogen peroxide (R02173, EC 1.4.3.4). Catalysed by monoamine oxidase: Mesau_01489.
Thymine <=> Thymidine. Thymidine + Orthophosphate <=> Thymine + 2-Deoxy-D-ribose 1-phosphate (R01570, EC 2.4.2.4). Catalysed by thymidine phosphorylase: Mesau_01844.
Thymidine <=> dTMP. ATP + Thymidine <=> ADP + dTMP (R01567, EC 2.7.1.21). Catalysed by thymidine kinase: Mesau_02155.
dTTP <=> dTMP. dTTP + H2O <=> dTMP + Diphosphate (R11323, EC 3.6.1.9, 3.6.1.-). Catalysed by nucleoside triphosphate diphosphatase: Mesau_04161; nucleoside triphosphate pyrophosphatase: Mesau_02394.
Thymidine <=> dTMP. dTMP + H2O <=> Thymidine + Orthophosphate (R01569, EC 3.1.3.5, 3.1.3.89). Catalysed by 5'-nucleotidase: Mesau_00925, Mesau_05718; 5'/3'-nucleotidase: Mesau_01533, Mesau_03764; 5'-nucleotidase: Mesau_04864; 5'-nucleotidase / UDP-sugar diphosphatase: Mesau_01947.
7,8-Diaminononanoate <=> 8-Amino-7-(carboxyamino)nonanoate. 7,8-Diaminononanoate + CO2 <=> 8-Amino-7-(carboxyamino)nonanoate (R12933, EC 6.3.3.3). Catalysed by dethiobiotin synthetase: Mesau_05633.
3-Hydroxypimeloyl-CoA <=> 3-Oxopimeloyl-CoA. 3-Hydroxypimeloyl-CoA + NAD+ <=> 3-Oxopimeloyl-CoA + NADH + H+ (R05305, EC 1.1.1.35). Catalysed by 3-hydroxyacyl-CoA dehydrogenase / enoyl-CoA hydratase / 3-hydroxybutyryl-CoA epimerase: Mesau_06044; 3-hydroxyacyl-CoA dehydrogenase: Mesau_01135.
Biotin <=> Biotinyl-5'-AMP. ATP + Biotin <=> Diphosphate + Biotinyl-5'-AMP (R01074, EC 6.3.4.15). Catalysed by BirA family transcriptional regulator, biotin operon repressor / biotin---[acetyl-CoA-carboxylase] ligase: Mesau_03570.
Biotinyl-5'-AMP <=> Holo-[carboxylase]. Biotinyl-5'-AMP + Apo-[carboxylase] <=> AMP + Holo-[carboxylase] (R05145, EC 6.3.4.15). Catalysed by BirA family transcriptional regulator, biotin operon repressor / biotin---[acetyl-CoA-carboxylase] ligase: Mesau_03570.
(S)-Ureidoglycine <=> (S)-Ureidoglycolate. (S)-Ureidoglycine + H2O <=> (S)-Ureidoglycolate + Ammonia (R05554, EC 3.5.3.26). Catalysed by (S)-ureidoglycine aminohydrolase: Mesau_00344.
(S)-Ureidoglycolate <=> Urea. (S)-Ureidoglycolate <=> Glyoxylate + Urea (R00776, EC 4.3.2.3). Catalysed by ureidoglycolate lyase: Mesau_00345.
Urea <=> HCO3-. Urea + 2 H2O <=> HCO3- + 2 Ammonia (R13420, EC 3.5.1.5). Catalysed by urease subunit alpha: Mesau_00540; urease subunit beta: Mesau_00543; urease subunit gamma: Mesau_00546.
HCO3- <=> CO2. HCO3- + H+ <=> CO2 + H2O (R10092, EC 4.2.1.1). Catalysed by carbonic anhydrase: Mesau_01177, Mesau_04349; carbonic anhydrase: Mesau_05640; carbonic anhydrase: Mesau_04329.
Starch <=> alpha-D-Glucose. Starch + H2O <=> D-Glucose + Starch (R01790, EC 3.2.1.3). Catalysed by glucoamylase: Mesau_01130.
Maltose <=> D-Glucose. Maltose + H2O <=> 2 D-Glucose (R00028, EC 3.2.1.20). Catalysed by alpha-glucosidase: Mesau_00365, Mesau_04998.
Tetrahydrobiopterin <=> 4a-Hydroxytetrahydrobiopterin. L-Phenylalanine + Tetrahydrobiopterin + Oxygen <=> L-Tyrosine + 4a-Hydroxytetrahydrobiopterin (R07211, EC 1.14.16.1). Catalysed by phenylalanine-4-hydroxylase: Mesau_00447.
4a-Hydroxytetrahydrobiopterin <=> Dihydrobiopterin. 4a-Hydroxytetrahydrobiopterin <=> Dihydrobiopterin + H2O (R04734, EC 4.2.1.96). Catalysed by 4a-hydroxytetrahydrobiopterin dehydratase: Mesau_00990.
Tetrahydrobiopterin <=> 7,8-Dihydrobiopterin. Tetrahydrobiopterin + NADP+ <=> 7,8-Dihydrobiopterin + NADPH + H+ (R11765, EC 1.5.1.3). Catalysed by dihydrofolate reductase: Mesau_03488.
L-Ornithine <=> L-Proline. L-Ornithine <=> L-Proline + Ammonia (R00671, EC 4.3.1.12). Catalysed by ornithine cyclodeaminase: Mesau_02624, Mesau_02786, Mesau_05673.
Tyramine <=> 4-Hydroxyphenylacetaldehyde. Tyramine + H2O + Oxygen <=> 4-Hydroxyphenylacetaldehyde + Ammonia + Hydrogen peroxide (R02382, EC 1.4.3.4). Catalysed by monoamine oxidase: Mesau_01489.
Reduced FMN <=> FMN. Reduced FMN + NADP+ <=> FMN + NADPH + H+ (R05706, EC 1.5.1.38). Catalysed by FMN reductase: Mesau_05420.
Reduced FMN <=> Dimethylbenzimidazole. Reduced FMN + Oxygen <=> Dimethylbenzimidazole + D-Erythrose 4-phosphate + H2O (R09083, EC 1.13.11.79). Catalysed by 5,6-dimethylbenzimidazole synthase: Mesau_05126.
Reduced FMN <=> Prenylated FMNH2. Dimethylallyl phosphate + Reduced FMN <=> Prenylated FMNH2 + Orthophosphate (R11225, EC 2.5.1.129). Catalysed by flavin prenyltransferase: Mesau_02473.
Formaldehyde <=> S-(Hydroxymethyl)glutathione. Glutathione + Formaldehyde <=> S-(Hydroxymethyl)glutathione (R06982, EC 4.4.1.22). Catalysed by S-(hydroxymethyl)glutathione synthase: Mesau_03843.
S-(Hydroxymethyl)glutathione <=> S-Formylglutathione. S-(Hydroxymethyl)glutathione + NAD+ <=> S-Formylglutathione + NADH + H+ (R06983, EC 1.1.1.284). Catalysed by S-(hydroxymethyl)glutathione dehydrogenase / alcohol dehydrogenase: Mesau_00958, Mesau_03844.
S-Formylglutathione <=> Formate. S-Formylglutathione + H2O <=> Formate + Glutathione (R00527, EC 3.1.2.12). Catalysed by S-formylglutathione hydrolase: Mesau_00959, Mesau_02097.
Methylamine <=> N-Methyl-L-glutamate. Methylamine + L-Glutamate <=> Ammonia + N-Methyl-L-glutamate (R01586, EC 2.1.1.21). Catalysed by methylamine---glutamate N-methyltransferase subunit A: Mesau_05230; methylamine---glutamate N-methyltransferase subunit B: Mesau_05231; methylamine---glutamate N-methyltransferase subunit C: Mesau_05233.
N-Methyl-L-glutamate <=> Formaldehyde. N-Methyl-L-glutamate + Acceptor + H2O <=> L-Glutamate + Formaldehyde + Reduced acceptor (R00609, EC 1.5.99.5). Catalysed by methylglutamate dehydrogenase subunit A: Mesau_03619, Mesau_05235; methylglutamate dehydrogenase subunit B: Mesau_03618, Mesau_05236; methylglutamate dehydrogenase subunit C: Mesau_03617, Mesau_05238; methylglutamate dehydrogenase subunit D: Mesau_03616, Mesau_05239.
Dimethylamine <=> Methylamine. Dimethylamine + H2O + Electron-transferring flavoprotein <=> Methylamine + Formaldehyde + Reduced electron-transferring flavoprotein (R01588, EC 1.5.8.1). Catalysed by dimethylamine/trimethylamine dehydrogenase: Mesau_02601.
Trimethylamine <=> Dimethylamine. Trimethylamine + H2O + Electron-transferring flavoprotein <=> Dimethylamine + Formaldehyde + Reduced electron-transferring flavoprotein (R02511, EC 1.5.8.2). Catalysed by dimethylamine/trimethylamine dehydrogenase: Mesau_02601.
Trimethylamine N-oxide <=> Dimethylamine. Trimethylamine N-oxide <=> Dimethylamine + Formaldehyde (R02512, EC 4.1.2.32). Catalysed by trimethylamine-oxide aldolase: Mesau_05240.
Trimethylamine <=> Trimethylamine N-oxide. Trimethylamine + NADPH + H+ + Oxygen <=> Trimethylamine N-oxide + NADP+ + H2O (R05623, EC 1.14.13.148). Catalysed by trimethylamine monooxygenase: Mesau_05218.
Molybdoenzyme molybdenum cofactor <=> Guanylyl molybdenum cofactor. Molybdoenzyme molybdenum cofactor + GTP <=> Guanylyl molybdenum cofactor + Diphosphate (R11581, EC 2.7.7.77). Catalysed by molybdenum cofactor guanylyltransferase: Mesau_04098.
Molybdoenzyme molybdenum cofactor <=> Cytidylyl molybdenum cofactor. Molybdoenzyme molybdenum cofactor + CTP <=> Cytidylyl molybdenum cofactor + Diphosphate (R11582, EC 2.7.7.76). Catalysed by molybdenum cofactor cytidylyltransferase: Mesau_04394.
Dopamine <=> 3,4-Dihydroxyphenylacetaldehyde. Dopamine + H2O + Oxygen <=> 3,4-Dihydroxyphenylacetaldehyde + Ammonia + Hydrogen peroxide (R04300, EC 1.4.3.4). Catalysed by monoamine oxidase: Mesau_01489.
3-Methoxytyramine <=> 3-Methoxy-4-hydroxyphenylacetaldehyde. 3-Methoxytyramine + H2O + Oxygen <=> 3-Methoxy-4-hydroxyphenylacetaldehyde + Hydrogen peroxide + Ammonia (R04890, EC 1.4.3.4). Catalysed by monoamine oxidase: Mesau_01489.
5-Oxoproline <=> L-Glutamate. ATP + 5-Oxoproline + 2 H2O <=> ADP + Orthophosphate + L-Glutamate (R00251, EC 3.5.2.9). Catalysed by 5-oxoprolinase (ATP-hydrolysing): Mesau_03403.
Propanoate <=> Propanoyl-CoA. ATP + Propanoate + CoA <=> AMP + Diphosphate + Propanoyl-CoA (R00925, EC 6.2.1.1, 6.2.1.17). Catalysed by acetyl-CoA synthetase: Mesau_01209, Mesau_03092; propionyl-CoA synthetase: Mesau_00228.
Propanoate <=> Propanoyl-CoA. Acetyl-CoA + Propanoate <=> Acetate + Propanoyl-CoA (R00928, EC 2.8.3.1). Catalysed by propionate CoA-transferase: Mesau_01924.
D-Tagatose 6-phosphate <=> D-Tagatose 1,6-bisphosphate. D-Tagatose 6-phosphate + ATP <=> D-Tagatose 1,6-bisphosphate + ADP (R03236, EC 2.7.1.11). Catalysed by ATP-dependent phosphofructokinase / diphosphate-dependent phosphofructokinase: Mesau_00632.
D-Tagatose 1,6-bisphosphate <=> D-Glyceraldehyde 3-phosphate. D-Tagatose 1,6-bisphosphate <=> Glycerone phosphate + D-Glyceraldehyde 3-phosphate (R01069, EC 4.1.2.40). Catalysed by tagatose 1,6-diphosphate aldolase: Mesau_01705.
D-Tagatose 6-phosphate <=> D-Fructose 6-phosphate (R11623, EC 5.1.3.40). Catalysed by D-tagatose 6-phosphate 4-epimerase: Mesau_05327.
myo-Inositol 4-phosphate <=> myo-Inositol. myo-Inositol 4-phosphate + H2O <=> myo-Inositol + Orthophosphate (R01186, EC 3.1.3.25). Catalysed by myo-inositol-1(or 4)-monophosphatase: Mesau_00485, Mesau_01308, Mesau_04639.
Glycerone <=> Glycerone phosphate. Phosphoenolpyruvate + Glycerone <=> Pyruvate + Glycerone phosphate (R01012, EC 2.7.1.121). Catalysed by phosphoenolpyruvate---glycerone phosphotransferase subunit DhaK: Mesau_00223, Mesau_05275; phosphoenolpyruvate---glycerone phosphotransferase subunit DhaL: Mesau_00218, Mesau_05276; phosphoenolpyruvate---glycerone phosphotransferase subunit DhaM: Mesau_00219.
Agmatine <=> N-Carbamoylputrescine. Agmatine + H2O <=> N-Carbamoylputrescine + Ammonia (R01416, EC 3.5.3.12). Catalysed by agmatine deiminase: Mesau_04825.
4-Aminobutyraldehyde <=> 4-Aminobutanoate. 4-Aminobutyraldehyde + NADP+ + H2O <=> 4-Aminobutanoate + NADPH + H+ (R01986, EC 1.2.1.3). Catalysed by aldehyde dehydrogenase (NAD+): Mesau_00684, Mesau_02915, Mesau_02979, Mesau_05812.
4-Aminobutyraldehyde <=> 4-Aminobutanoate. 4-Aminobutyraldehyde + NAD+ + H2O <=> 4-Aminobutanoate + NADH + H+ (R02549, EC 1.2.1.19, 1.2.1.3). Catalysed by aldehyde dehydrogenase (NAD+): Mesau_00684, Mesau_02915, Mesau_02979, Mesau_05812; aminobutyraldehyde dehydrogenase: Mesau_00144.
Putrescine <=> N-Acetylputrescine. Acetyl-CoA + Putrescine <=> CoA + N-Acetylputrescine (R01154, EC 2.3.1.57). Catalysed by diamine N-acetyltransferase: Mesau_03109.
Putrescine <=> 4-Aminobutyraldehyde. Putrescine + Pyruvate <=> 4-Aminobutyraldehyde + L-Alanine (R08714, EC 2.6.1.113). Catalysed by putrescine---pyruvate transaminase: Mesau_03670.
5-Hydroxy-N-formylkynurenine <=> 5-Hydroxykynurenine. 5-Hydroxy-N-formylkynurenine + H2O <=> 5-Hydroxykynurenine + Formate (R04911, EC 3.5.1.9). Catalysed by arylformamidase: Mesau_04044, Mesau_05505.
L-Noradrenaline <=> 3,4-Dihydroxymandelaldehyde. L-Noradrenaline + H2O + Oxygen <=> 3,4-Dihydroxymandelaldehyde + Ammonia + Hydrogen peroxide (R02532, EC 1.4.3.4). Catalysed by monoamine oxidase: Mesau_01489.
3,4-Dihydroxymandelaldehyde <=> L-Adrenaline. L-Adrenaline + H2O + Oxygen <=> 3,4-Dihydroxymandelaldehyde + Methylamine + Hydrogen peroxide (R02919, EC 1.4.3.4). Catalysed by monoamine oxidase: Mesau_01489.
L-Metanephrine <=> 3-Methoxy-4-hydroxyphenylglycolaldehyde. L-Metanephrine + H2O + Oxygen <=> 3-Methoxy-4-hydroxyphenylglycolaldehyde + Hydrogen peroxide + Methylamine (R04894, EC 1.4.3.4). Catalysed by monoamine oxidase: Mesau_01489.
3,4-Dihydroxymandelaldehyde <=> 3,4-Dihydroxyphenylethyleneglycol. 3,4-Dihydroxyphenylethyleneglycol + NAD+ <=> 3,4-Dihydroxymandelaldehyde + NADH + H+ (R04880, EC 1.1.1.1). Catalysed by alcohol dehydrogenase: Mesau_03718; S-(hydroxymethyl)glutathione dehydrogenase / alcohol dehydrogenase: Mesau_00958, Mesau_03844.
L-Normetanephrine <=> 3-Methoxy-4-hydroxyphenylglycolaldehyde. L-Normetanephrine + H2O + Oxygen <=> 3-Methoxy-4-hydroxyphenylglycolaldehyde + Ammonia + Hydrogen peroxide (R04893, EC 1.4.3.4). Catalysed by monoamine oxidase: Mesau_01489.
Creatinine <=> Creatine. Creatinine + H2O <=> Creatine (R01884, EC 3.5.2.10). Catalysed by creatinine amidohydrolase: Mesau_03600.
Creatinine <=> N-Methylhydantoin. Creatinine + H2O <=> N-Methylhydantoin + Ammonia (R02922, EC 3.5.4.21). Catalysed by cytosine/creatinine deaminase: Mesau_00164, Mesau_02462, Mesau_03605.
N-Methylhydantoin <=> N-Carbamoylsarcosine. ATP + N-Methylhydantoin + 2 H2O <=> ADP + Orthophosphate + N-Carbamoylsarcosine (R03187, EC 3.5.2.14). Catalysed by N-methylhydantoinase A: Mesau_00681; N-methylhydantoinase B: Mesau_00680.
L-Glutamate 5-semialdehyde <=> L-Glutamate. L-Glutamate 5-semialdehyde + NAD+ + H2O <=> L-Glutamate + NADH + H+ (R00245, EC 1.2.1.88). Catalysed by RHH-type transcriptional regulator, proline utilization regulon repressor / proline dehydrogenase / delta 1-pyrroline-5-carboxylate dehydrogenase: Mesau_03702.
3'-Phosphoadenylyl sulfate <=> Adenylyl sulfate. 3'-Phosphoadenylyl sulfate + H2O <=> Adenylyl sulfate + Orthophosphate (R00508, EC 3.1.3.7). Catalysed by 3'(2'), 5'-bisphosphate nucleotidase: Mesau_05013.
Galactitol <=> D-Tagatose. Galactitol + NAD+ <=> D-Tagatose + NADH + H+ (R02928, EC 1.1.1.16). Catalysed by galactitol 2-dehydrogenase / sorbitol dehydrogenase: Mesau_00523.
D-Tagatose <=> D-Tagatose 6-phosphate. ATP + D-Tagatose <=> ADP + D-Tagatose 6-phosphate (R02927, EC 2.7.1.101). Catalysed by tagatose kinase: Mesau_05326.
Galactitol <=> Galactitol 1-phosphate. Galactitol + Protein N(pi)-phospho-L-histidine <=> Galactitol 1-phosphate + Protein histidine (R05570, EC 2.7.1.200). Catalysed by galactitol PTS system EIIA component: Mesau_02415; galactitol PTS system EIIB component: Mesau_02414.
D-Galactose <=> D-Galactono-1,4-lactone. D-Galactose + NAD+ <=> D-Galactono-1,4-lactone + NADH + H+ (R01094, EC 1.1.1.48). Catalysed by D-galactose 1-dehydrogenase: Mesau_04253; galactose dehydrogenase: Mesau_00714.
D-Galactose <=> D-Galactono-1,4-lactone. D-Galactose + NADP+ <=> D-Galactono-1,4-lactone + NADPH + H+ (R01097, EC 1.1.1.120, 1.1.1.48). Catalysed by D-galactose 1-dehydrogenase: Mesau_04253; galactose dehydrogenase: Mesau_00714.
UDP-L-arabinose <=> UDP-L-arabinofuranose (R09009, EC 5.4.99.9). Catalysed by UDP-galactopyranose mutase: Mesau_02566, Mesau_02747, Mesau_04292.
Raffinose <=> Sucrose. Raffinose + H2O <=> D-Galactose + Sucrose (R01103, EC 3.2.1.22). Catalysed by alpha-galactosidase: Mesau_02387, Mesau_02392.
Melibiose <=> D-Glucose. Melibiose + H2O <=> D-Galactose + D-Glucose (R01101, EC 3.2.1.22). Catalysed by alpha-galactosidase: Mesau_02387, Mesau_02392.
D-Gal alpha 1->6D-Gal alpha 1->6D-Glucose <=> D-Galactose. D-Gal alpha 1->6D-Gal alpha 1->6D-Glucose + H2O <=> D-Galactose + Melibiose (R05549, EC 3.2.1.22). Catalysed by alpha-galactosidase: Mesau_02387, Mesau_02392.
Raffinose <=> Stachyose. Stachyose + H2O <=> Raffinose + D-Galactose (R03634, EC 3.2.1.22). Catalysed by alpha-galactosidase: Mesau_02387, Mesau_02392.
sn-Glycerol 3-phosphate <=> Glycerone phosphate. sn-Glycerol 3-phosphate + NAD+ <=> Glycerone phosphate + NADH + H+ (R00842, EC 1.1.1.94). Catalysed by glycerol-3-phosphate dehydrogenase (NAD(P)+): Mesau_01115.
sn-Glycerol 3-phosphate <=> Glycerone phosphate. sn-Glycerol 3-phosphate + NADP+ <=> Glycerone phosphate + NADPH + H+ (R00844, EC 1.1.1.94). Catalysed by glycerol-3-phosphate dehydrogenase (NAD(P)+): Mesau_01115.
sn-Glycerol 3-phosphate <=> Glycerol. ATP + Glycerol <=> ADP + sn-Glycerol 3-phosphate (R00847, EC 2.7.1.30). Catalysed by glycerol kinase: Mesau_03976.
sn-Glycerol 3-phosphate <=> Glycerone phosphate. sn-Glycerol 3-phosphate + FAD <=> Glycerone phosphate + FADH2 (R00848, EC 1.1.5.3). Catalysed by glycerol-3-phosphate dehydrogenase: Mesau_03969.
sn-Glycerol 3-phosphate <=> 1-Acyl-sn-glycerol 3-phosphate. Acyl phosphate + sn-Glycerol 3-phosphate <=> 1-Acyl-sn-glycerol 3-phosphate + Orthophosphate (R12241, EC 2.3.1.275). Catalysed by acyl phosphate:glycerol-3-phosphate acyltransferase: Mesau_03987.
1,2-Diacyl-sn-glycerol <=> Phosphatidate. ATP + 1,2-Diacyl-sn-glycerol <=> ADP + Phosphatidate (R02240, EC 2.7.1.107). Catalysed by diacylglycerol kinase (ATP): Mesau_03883.
N-Acetyl-D-glucosamine 6-phosphate <=> D-Glucosamine 6-phosphate. N-Acetyl-D-glucosamine 6-phosphate + H2O <=> D-Glucosamine 6-phosphate + Acetate (R02059, EC 3.5.1.25). Catalysed by N-acetylglucosamine-6-phosphate deacetylase: Mesau_00697.
N-Acetyl-D-glucosamine 6-phosphate <=> N-Acetylmuramic acid 6-phosphate. (R)-Lactate + N-Acetyl-D-glucosamine 6-phosphate <=> N-Acetylmuramic acid 6-phosphate + H2O (R08555, EC 4.2.1.126). Catalysed by N-acetylmuramic acid 6-phosphate etherase: Mesau_00693, Mesau_05299.
1-Aminocyclopropane-1-carboxylate <=> 2-Oxobutanoate. 1-Aminocyclopropane-1-carboxylate + H2O <=> 2-Oxobutanoate + Ammonia (R00997, EC 3.5.99.7). Catalysed by 1-aminocyclopropane-1-carboxylate deaminase: Mesau_05851.
Lactosylceramide <=> Globotriaosylceramide. H2O + Globotriaosylceramide <=> D-Galactose + Lactosylceramide (R05961, EC 3.2.1.22). Catalysed by alpha-galactosidase: Mesau_02387, Mesau_02392.
5-Dehydro-4-deoxy-D-glucuronate <=> (4S)-4,6-Dihydroxy-2,5-dioxohexanoate (R04383, EC 5.3.1.17). Catalysed by 4-deoxy-L-threo-5-hexosulose-uronate ketol-isomerase: Mesau_01236.
4-Deoxy-L-threo-hex-4-enopyranuronate <=> 5-Dehydro-4-deoxy-D-glucuronate (R13196, EC 4.2.99.25). Catalysed by unsaturated pyranuronate lyase: Mesau_01238.
CDP-diacylglycerol <=> Phosphatidylglycerophosphate. CDP-diacylglycerol + sn-Glycerol 3-phosphate <=> CMP + Phosphatidylglycerophosphate (R01801, EC 2.7.8.5). Catalysed by CDP-diacylglycerol---glycerol-3-phosphate 3-phosphatidyltransferase: Mesau_04769.
CDP-diacylglycerol + Phosphatidylglycerol <=> Cardiolipin. Phosphatidylglycerol + CDP-diacylglycerol <=> Cardiolipin + CMP (R02030, EC 2.7.8.41). Catalysed by cardiolipin synthase (CMP-forming): Mesau_04732.
D-Glucose 6-phosphate <=> D-Glucose. ATP + D-Glucose <=> ADP + D-Glucose 6-phosphate (R00299, EC 2.7.1.2). Catalysed by glucokinase: Mesau_00754; glucokinase: Mesau_05310.
D-Glucose 6-phosphate <=> D-Fructose 6-phosphate (R00771, EC 5.3.1.9). Catalysed by glucose-6-phosphate isomerase: Mesau_00123.
D-Glucose 6-phosphate <=> 1D-myo-Inositol 3-phosphate (R07324, EC 5.5.1.4). Catalysed by myo-inositol-1-phosphate synthase: Mesau_05475.
D-Ornithine <=> 5-Amino-2-oxopentanoic acid. D-Ornithine + 2-Oxo acid <=> 5-Amino-2-oxopentanoic acid + D-Amino acid (R02459, EC 2.6.1.21). Catalysed by D-alanine transaminase: Mesau_04164.
Glutathione <=> Cys-Gly. Glutathione + H2O <=> Cys-Gly + L-Glutamate (R00494, EC 3.4.19.13). Catalysed by gamma-glutamyltranspeptidase / glutathione hydrolase: Mesau_00654, Mesau_05964.
Cys-Gly <=> Glycine + L-Cysteine. Cys-Gly + H2O <=> L-Cysteine + Glycine (R00899, EC 3.4.11.1, 3.4.11.2). Catalysed by leucyl aminopeptidase: Mesau_04058, Mesau_04793, Mesau_06062; aminopeptidase N: Mesau_04925.
Glutathione <=> (5-L-Glutamyl)-L-amino acid. Glutathione + L-Amino acid <=> Cys-Gly + (5-L-Glutamyl)-L-amino acid (R01262, EC 2.3.2.2). Catalysed by gamma-glutamyltranspeptidase / glutathione hydrolase: Mesau_00654, Mesau_05964.
Glutathione <=> R-S-Glutathione. RX + Glutathione <=> Halide + R-S-Glutathione (R03522, EC 2.5.1.18). Catalysed by glutathione S-transferase: Mesau_00537, Mesau_00758, Mesau_00832, Mesau_00957, Mesau_01414, Mesau_02139, Mesau_02290, Mesau_03162, Mesau_03524, Mesau_04088, Mesau_04436, Mesau_04690, Mesau_04773, Mesau_04828.
R-S-Glutathione <=> R-S-Cysteinylglycine. R-S-Glutathione + H2O <=> R-S-Cysteinylglycine + L-Glutamate (R03916, EC 2.3.2.2). Catalysed by gamma-glutamyltranspeptidase / glutathione hydrolase: Mesau_00654, Mesau_05964.
R-S-Cysteinylglycine <=> S-Substituted L-cysteine. R-S-Cysteinylglycine + H2O <=> S-Substituted L-cysteine + Glycine (R04951, EC 3.4.11.1, 3.4.11.2). Catalysed by leucyl aminopeptidase: Mesau_04058, Mesau_04793, Mesau_06062; aminopeptidase N: Mesau_04925.
